A KEGG organism pathway
Organism: Mycoplasmopsis agalactiae 5632 (Prokaryotes > Bacteria > Mycoplasmatota > Mycoplasmopsis)
The steps and any description are KEGG's general ones. This genome's genes are matched to them by orthology.

[Reactions]
  Glycine <=> L-Serine. 5,10-Methylenetetrahydrofolate + Glycine + H2O <=> Tetrahydrofolate + L-Serine (R00945, EC 2.1.2.1). Catalysed by glycine hydroxymethyltransferase: glyA (MAGa0750).
  Glycine <=> Ammonia. Glycine + Tetrahydrofolate + NAD+ <=> 5,10-Methylenetetrahydrofolate + Ammonia + CO2 + NADH + H+ (R01221, EC 1.4.1.27). Catalysed by dihydrolipoyl dehydrogenase: pdhD (MAGa1040).
  5-Amino-6-(5'-phospho-D-ribitylamino)uracil <=> 5-Amino-6-(1-D-ribitylamino)uracil. 5-Amino-6-(5'-phospho-D-ribitylamino)uracil + H2O <=> 5-Amino-6-(1-D-ribitylamino)uracil + Orthophosphate (R07280, EC 3.1.3.104). Catalysed by 5-amino-6-(5-phospho-D-ribitylamino)uracil phosphatase: MAGa1820.
  Riboflavin <=> FMN. ATP + Riboflavin <=> ADP + FMN (R00549, EC 2.7.1.26). Catalysed by riboflavin kinase / FMN adenylyltransferase: ribF (MAGa2440).
  FMN <=> FAD. ATP + FMN <=> Diphosphate + FAD (R00161, EC 2.7.7.2). Catalysed by riboflavin kinase / FMN adenylyltransferase: ribF.
  D-Mannose 6-phosphate <=> D-Mannose 1-phosphate (R01818, EC 5.4.2.8). Catalysed by phosphomannomutase: MAGa5120.
  Anthraniloyl-CoA <=> 2-Methylquinolin-4-ol. Anthraniloyl-CoA + 2 Malonyl-CoA <=> 2-Methylquinolin-4-ol + 3 CO2 + 3 CoA (R12049, EC 2.3.1.-). Catalysed by acyl carrier protein: MAGa8500.
  L-Methionine <=> S-Adenosyl-L-methionine. Orthophosphate + Diphosphate + S-Adenosyl-L-methionine <=> ATP + L-Methionine + H2O (R00177, EC 2.5.1.6). Catalysed by S-adenosylmethionine synthetase: metK (MAGa6430).
  Pyruvate <=> Phosphoenolpyruvate. ATP + Pyruvate <=> ADP + Phosphoenolpyruvate (R00200, EC 2.7.1.40). Catalysed by pyruvate kinase: pyk (MAGa1480).
  Pyruvate <=> Acetyl-CoA. Pyruvate + CoA + NAD+ <=> Acetyl-CoA + CO2 + NADH + H+ (R00209, EC 1.2.1.104). Catalysed by pyruvate dehydrogenase E1 component subunit alpha: pdhA (MAGa1000); pyruvate dehydrogenase E1 component subunit beta: pdhB (MAGa1010); dihydrolipoyl dehydrogenase: pdhD; pyruvate dehydrogenase E2 component (dihydrolipoyllysine-residue acetyltransferase): pdhC (MAGa1030).
  2-Oxoglutarate <=> Succinyl-CoA. 2-Oxoglutarate + CoA + NAD+ <=> Succinyl-CoA + CO2 + NADH + H+ (R08549, EC 1.2.1.105). Catalysed by dihydrolipoyl dehydrogenase: pdhD.
  3-Phospho-D-glycerate <=> 3-Phospho-D-glyceroyl phosphate. ATP + 3-Phospho-D-glycerate <=> ADP + 3-Phospho-D-glyceroyl phosphate (R01512, EC 2.7.2.3). Catalysed by phosphoglycerate kinase: pgk (MAGa6490).
  2-Phospho-D-glycerate <=> Phosphoenolpyruvate. 2-Phospho-D-glycerate <=> Phosphoenolpyruvate + H2O (R00658, EC 4.2.1.11). Catalysed by enolase 1/2/3: eno (MAGa3590).
  2-Phospho-D-glycerate <=> 3-Phospho-D-glycerate (R01518, EC 5.4.2.12). Catalysed by 2,3-bisphosphoglycerate-independent phosphoglycerate mutase: pgm (MAGa7860).
  ATP + Glycerol <=> ADP + sn-Glycerol 3-phosphate (R00847, EC 2.7.1.30). Catalysed by glycerol kinase: glpK (MAGa4690).
  Phosphatidate <=> CDP-diacylglycerol. CTP + Phosphatidate <=> Diphosphate + CDP-diacylglycerol (R01799, EC 2.7.7.41). Catalysed by phosphatidate cytidylyltransferase: cdsA (MAGa7920).
  Phosphatidate <=> 1-Acyl-sn-glycerol 3-phosphate. Phosphatidate + CoA <=> 1-Acyl-sn-glycerol 3-phosphate + Acyl-CoA (R02241, EC 2.3.1.51). Catalysed by 1-acyl-sn-glycerol-3-phosphate acyltransferase: plsC (MAGa8350).
  sn-Glycerol 3-phosphate <=> Glycerone phosphate. sn-Glycerol 3-phosphate + NAD+ <=> Glycerone phosphate + NADH + H+ (R00842, EC 1.1.1.94). Catalysed by glycerol-3-phosphate dehydrogenase (NAD(P)+): gpsA (MAGa0530).
  sn-Glycerol 3-phosphate <=> Glycerone phosphate. sn-Glycerol 3-phosphate + NADP+ <=> Glycerone phosphate + NADPH + H+ (R00844, EC 1.1.1.94). Catalysed by glycerol-3-phosphate dehydrogenase (NAD(P)+): gpsA.
  sn-Glycerol 3-phosphate <=> 1-Acyl-sn-glycerol 3-phosphate. Acyl phosphate + sn-Glycerol 3-phosphate <=> 1-Acyl-sn-glycerol 3-phosphate + Orthophosphate (R12241, EC 2.3.1.275). Catalysed by acyl phosphate:glycerol-3-phosphate acyltransferase: MAGa4080.
  D-Ribulose 5-phosphate <=> D-Xylulose 5-phosphate (R01529, EC 5.1.3.1). Catalysed by ribulose-phosphate 3-epimerase: rpe (MAGa2140).
  D-Fructose 1,6-bisphosphate <=> Glycerone phosphate + D-Glyceraldehyde 3-phosphate (R01068, EC 4.1.2.13). Catalysed by fructose-bisphosphate aldolase, class II: fba (MAGa0840).
  D-Glyceraldehyde 3-phosphate <=> Glycerone phosphate (R01015, EC 5.3.1.1). Catalysed by triosephosphate isomerase (TIM): tpiA (MAGa5620).
  D-Glyceraldehyde 3-phosphate <=> 3-Phospho-D-glyceroyl phosphate. D-Glyceraldehyde 3-phosphate + Orthophosphate + NAD+ <=> 3-Phospho-D-glyceroyl phosphate + NADH + H+ (R01061, EC 1.2.1.12). Catalysed by glyceraldehyde 3-phosphate dehydrogenase (phosphorylating): gap (MAGa0580).
  D-Glyceraldehyde 3-phosphate + D-Fructose 6-phosphate <=> D-Erythrose 4-phosphate + D-Xylulose 5-phosphate. D-Fructose 6-phosphate + D-Glyceraldehyde 3-phosphate <=> D-Erythrose 4-phosphate + D-Xylulose 5-phosphate (R01067, EC 2.2.1.1). Catalysed by transketolase: tkt (MAGa1930).
  D-Glyceraldehyde 3-phosphate + Sedoheptulose 7-phosphate <=> D-Xylulose 5-phosphate + D-Ribose 5-phosphate. Sedoheptulose 7-phosphate + D-Glyceraldehyde 3-phosphate <=> D-Ribose 5-phosphate + D-Xylulose 5-phosphate (R01641, EC 2.2.1.1). Catalysed by transketolase: tkt.
  D-Ribose 5-phosphate <=> 5-Phospho-alpha-D-ribose 1-diphosphate. ATP + D-Ribose 5-phosphate <=> AMP + 5-Phospho-alpha-D-ribose 1-diphosphate (R01049, EC 2.7.6.1). Catalysed by ribose-phosphate pyrophosphokinase: prs (MAGa1880).
  D-Ribose 5-phosphate <=> D-Ribulose 5-phosphate (R01056, EC 5.3.1.6). Catalysed by ribose 5-phosphate isomerase B: MAGa1180.
  2-Oxoadipate <=> Glutaryl-CoA. 2-Oxoadipate + CoA + NAD+ <=> Glutaryl-CoA + CO2 + NADH + H+ (R01933, EC 1.2.1.-). Catalysed by dihydrolipoyl dehydrogenase: pdhD.
  D-Glucose 1-phosphate <=> alpha-D-Glucose 6-phosphate (R00959, EC 5.4.2.2). Catalysed by phosphoglucomutase: MAGa5120.
  alpha-D-Glucose 6-phosphate <=> beta-D-Glucose 6-phosphate (R02739, EC 5.3.1.9). Catalysed by glucose-6-phosphate isomerase: pgiB (MAGa3560), pgiB (MAGa3570).
  alpha-D-Glucose 6-phosphate <=> beta-D-Fructose 6-phosphate (R02740, EC 5.3.1.9). Catalysed by glucose-6-phosphate isomerase: pgiB.
  alpha-D-Glucose 6-phosphate <=> D-Fructose 6-phosphate (R13199, EC 5.3.1.9). Catalysed by glucose-6-phosphate isomerase: pgiB.
  D-Glucose 1-phosphate <=> D-Glucose 6-phosphate (R08639, EC 5.4.2.2). Catalysed by phosphoglucomutase: MAGa5120.
  D-Glucose 6-phosphate <=> D-Fructose 6-phosphate (R00771, EC 5.3.1.9). Catalysed by glucose-6-phosphate isomerase: pgiB.
  Aminofructose 6-phosphate <=> Iminoerythrose 4-phosphate. Aminofructose 6-phosphate + D-Ribose 5-phosphate <=> Iminoerythrose 4-phosphate + Sedoheptulose 7-phosphate (R06590, EC 2.2.1.1). Catalysed by transketolase: tkt.
  AMP <=> ADP. ATP + AMP <=> 2 ADP (R00127, EC 2.7.4.3). Catalysed by adenylate kinase: adk (MAGa5740).
  Xanthosine 5'-phosphate <=> Xanthine. Xanthosine 5'-phosphate + Diphosphate <=> Xanthine + 5-Phospho-alpha-D-ribose 1-diphosphate (R02142, EC 2.4.2.8). Catalysed by hypoxanthine phosphoribosyltransferase: hpt (MAGa4340).
  Xanthosine <=> Xanthine. Xanthosine + Orthophosphate <=> Xanthine + alpha-D-Ribose 1-phosphate (R02297, EC 2.4.2.1). Catalysed by purine-nucleoside phosphorylase: deoD (MAGa4420), deoD (MAGa5590).
  L-Asparagine <=> L-Aspartate. ATP + L-Aspartate + Ammonia <=> AMP + Diphosphate + L-Asparagine (R00483, EC 6.3.1.1). Catalysed by aspartate--ammonia ligase: asnA (MAGa0670).
  (S)-Lactate <=> Pyruvate. (S)-Lactate + NAD+ <=> Pyruvate + NADH + H+ (R00703, EC 1.1.1.27). Catalysed by L-lactate dehydrogenase: ldh (MAGa5370).
  Ethanol <=> Acetaldehyde. Ethanol + NAD+ <=> Acetaldehyde + NADH + H+ (R00754, EC 1.1.1.1). Catalysed by alcohol dehydrogenase, propanol-preferring: adhT (MAGa4510), adhT (MAGa4560).
  Apo-[acyl-carrier protein] <=> Acyl-carrier protein. CoA + Apo-[acyl-carrier protein] <=> Adenosine 3',5'-bisphosphate + Acyl-carrier protein (R01625, EC 2.7.8.7). Catalysed by holo-[acyl-carrier protein] synthase: acpS (MAGa8360).
  UDP-glucose <=> D-Glucose 1-phosphate. UTP + D-Glucose 1-phosphate <=> Diphosphate + UDP-glucose (R00289, EC 2.7.7.9). Catalysed by UTP--glucose-1-phosphate uridylyltransferase: gtaB (MAGa4810).
  Enzyme N6-(dihydrolipoyl)lysine + NAD+ <=> Enzyme N6-(lipoyl)lysine + NADH + H+ (R07618, EC 1.8.1.4). Catalysed by dihydrolipoyl dehydrogenase: pdhD.

[Other genes on the map]
  plsX (MAGa4620): Fatty acid/phospholipid synthesis protein(PlsX) [K03621; EC 2.3.1.274]

Name of this pathway: Biosynthesis of secondary metabolites - Mycoplasmopsis agalactiae 5632
KEGG pathway mal01110
Class: Pathway map

[Related pathways]
  Glycolysis / Gluconeogenesis; Citrate cycle (TCA cycle); Pentose phosphate pathway; Ascorbate and aldarate metabolism; Purine metabolism; Glycine, serine and threonine metabolism; Cysteine and methionine metabolism; Valine, leucine and isoleucine degradation; Cyanoamino acid metabolism; Starch and sucrose metabolism; Glycerolipid metabolism; Glycerophospholipid metabolism; Glyoxylate and dicarboxylate metabolism; Riboflavin metabolism; Pantothenate and CoA biosynthesis
